Metabolic pathways - Thioploca ingrica (part 6 of 6)
KEGG pathway tig01100
Organism: Thioploca ingrica (Prokaryotes > Bacteria > other Gammaproteobacteria > Thioploca)
Derived from the reference map by orthology, which does not show that the pathway is active here.

## Further reactions
  alpha-D-Ribose 1-phosphate <=> D-Ribose 5-phosphate (R01057, EC 5.4.2.2). Catalysed by phosphoglucomutase: THII_1311; phosphomannomutase / phosphoglucomutase: THII_1310.
  UMP <=> UTP. UTP + H2O <=> UMP + Diphosphate (R00662, EC 3.6.1.-). Catalysed by nucleoside triphosphate pyrophosphatase: THII_0262.
  UMP <=> Uridine. UMP + H2O <=> Uridine + Orthophosphate (R00963, EC 3.1.3.5). Catalysed by 5'/3'-nucleotidase: THII_1715.
  UMP <=> Uracil. UMP + Diphosphate <=> Uracil + 5-Phospho-alpha-D-ribose 1-diphosphate (R00966, EC 2.4.2.9). Catalysed by pyrimidine operon attenuation protein / uracil phosphoribosyltransferase: THII_0648.
  Riboflavin <=> FMN. FMN + H2O <=> Riboflavin + Orthophosphate (R00548, EC 3.1.3.102). Catalysed by FMN hydrolase / 5-amino-6-(5-phospho-D-ribitylamino)uracil phosphatase: THII_1513.
  Thiamin diphosphate <=> Thiamin triphosphate. Thiamin diphosphate + ADP <=> Thiamin triphosphate + AMP (R11319, EC 2.7.4.3). Catalysed by adenylate kinase: THII_2611.
  Inositol 1-phosphate <=> myo-Inositol. Inositol 1-phosphate + H2O <=> myo-Inositol + Orthophosphate (R01185, EC 3.1.3.25). Catalysed by myo-inositol-1(or 4)-monophosphatase: THII_2118.
  Menaquinone <=> Menaquinol. Menaquinone + H+ + NADH <=> Menaquinol + NAD+ (R02964, EC 1.6.5.2). Catalysed by NAD(P)H dehydrogenase (quinone): THII_2166.
  2-Polyprenyl-6-methoxyphenol <=> 2-Polyprenyl-6-methoxy-1,4-benzoquinone. 2-Polyprenyl-6-methoxyphenol + Oxygen <=> 2-Polyprenyl-6-methoxy-1,4-benzoquinone + H2O (R08773, EC 1.14.13.-). Catalysed by 2-octaprenyl-6-methoxyphenol hydroxylase: THII_0806.
  2-Polyprenyl-6-methoxy-1,4-benzoquinone <=> 2-Polyprenyl-3-methyl-6-methoxy-1,4-benzoquinone. 2-Polyprenyl-6-methoxy-1,4-benzoquinone + S-Adenosyl-L-methionine <=> 2-Polyprenyl-3-methyl-6-methoxy-1,4-benzoquinone + S-Adenosyl-L-homocysteine (R08774). Catalysed by demethylmenaquinone methyltransferase / 2-methoxy-6-polyprenyl-1,4-benzoquinol methylase: THII_1595.
  2-Polyprenyl-3-methyl-6-methoxy-1,4-benzoquinone <=> 2-Polyprenyl-3-methyl-5-hydroxy-6-methoxy-1,4-benzoquinone. 2-Polyprenyl-3-methyl-6-methoxy-1,4-benzoquinone + Reduced acceptor + Oxygen <=> 2-Polyprenyl-3-methyl-5-hydroxy-6-methoxy-1,4-benzoquinone + Acceptor + H2O (R08775, EC 1.14.13.-). Catalysed by 3-demethoxyubiquinol 3-hydroxylase: THII_2184.
  meso-2,6-Diaminoheptanedioate <=> UDP-N-acetylmuramoyl-L-alanyl-gamma-D-glutamyl-meso-2,6-diaminopimelate. ATP + UDP-N-acetylmuramoyl-L-alanyl-D-glutamate + meso-2,6-Diaminoheptanedioate <=> ADP + Orthophosphate + UDP-N-acetylmuramoyl-L-alanyl-gamma-D-glutamyl-meso-2,6-diaminopimelate (R02788, EC 6.3.2.13). Catalysed by UDP-N-acetylmuramoyl-L-alanyl-D-glutamate--2,6-diaminopimelate ligase: THII_1197.
  UDP-N-acetylmuramoyl-L-alanyl-gamma-D-glutamyl-meso-2,6-diaminopimelate <=> UDP-N-acetylmuramoyl-L-alanyl-D-glutamyl-6-carboxy-L-lysyl-D-alanyl-D-alanine. ATP + UDP-N-acetylmuramoyl-L-alanyl-gamma-D-glutamyl-meso-2,6-diaminopimelate + D-Alanyl-D-alanine <=> ADP + Orthophosphate + UDP-N-acetylmuramoyl-L-alanyl-D-glutamyl-6-carboxy-L-lysyl-D-alanyl-D-alanine (R04617, EC 6.3.2.10). Catalysed by UDP-N-acetylmuramoyl-tripeptide--D-alanyl-D-alanine ligase: THII_1196.
  UDP-N-acetylmuramoyl-L-alanyl-D-glutamyl-6-carboxy-L-lysyl-D-alanyl-D-alanine <=> Undecaprenyl-diphospho-N-acetylmuramoyl-L-alanyl-D-glutamyl-meso-2,6-diaminopimeloyl-D-alanyl-D-alanine. UDP-N-acetylmuramoyl-L-alanyl-D-glutamyl-6-carboxy-L-lysyl-D-alanyl-D-alanine + di-trans,poly-cis-Undecaprenyl phosphate <=> UMP + Undecaprenyl-diphospho-N-acetylmuramoyl-L-alanyl-D-glutamyl-meso-2,6-diaminopimeloyl-D-alanyl-D-alanine (R05630, EC 2.7.8.13). Catalysed by phospho-N-acetylmuramoyl-pentapeptide-transferase: THII_1195.
  Undecaprenyl-diphospho-N-acetylmuramoyl-L-alanyl-D-glutamyl-meso-2,6-diaminopimeloyl-D-alanyl-D-alanine <=> Undecaprenyl-diphospho-N-acetylmuramoyl-(N-acetylglucosamine)-L-alanyl-D-glutamyl-meso-2,6-diaminopimeloyl-D-alanyl-D-alanine. Undecaprenyl-diphospho-N-acetylmuramoyl-L-alanyl-D-glutamyl-meso-2,6-diaminopimeloyl-D-alanyl-D-alanine + UDP-N-acetyl-alpha-D-glucosamine <=> Undecaprenyl-diphospho-N-acetylmuramoyl-(N-acetylglucosamine)-L-alanyl-D-glutamyl-meso-2,6-diaminopimeloyl-D-alanyl-D-alanine + UDP (R05032, EC 2.4.1.227). Catalysed by UDP-N-acetylglucosamine--N-acetylmuramyl-(pentapeptide) pyrophosphoryl-undecaprenol N-acetylglucosamine transferase: THII_2532.
  O-Succinyl-L-homoserine <=> L-Homocysteine. O-Succinyl-L-homoserine + Hydrogen sulfide <=> L-Homocysteine + Succinate (R01288, EC 2.5.1.-). Catalysed by O-succinylhomoserine sulfhydrylase: THII_1297.
  3-Hydroxyanthranilate <=> Cinnavalininate. 2 3-Hydroxyanthranilate + 4 Oxygen <=> Cinnavalininate + 2 Superoxide + 2 Hydrogen peroxide + 2 H+ (R02670, EC 1.11.1.6). Catalysed by catalase: THII_1376.
  Nicotinate D-ribonucleotide <=> Nicotinate. Nicotinate D-ribonucleotide + Diphosphate + ADP + Orthophosphate <=> Nicotinate + 5-Phospho-alpha-D-ribose 1-diphosphate + ATP + H2O + H+ (R01724, EC 6.3.4.21). Catalysed by nicotinate phosphoribosyltransferase: THII_2338.
  Nicotinate D-ribonucleotide <=> Nicotinate D-ribonucleoside. Nicotinate D-ribonucleotide + H2O <=> Nicotinate D-ribonucleoside + Orthophosphate (R03346, EC 3.1.3.5). Catalysed by 5'/3'-nucleotidase: THII_1715.
  NAD+ <=> NADP+. ATP + NAD+ <=> ADP + NADP+ (R00104, EC 2.7.1.23). Catalysed by NAD+ kinase: THII_2713.
  NAD+ <=> NADP+. NADPH + NAD+ + H+ <=> NADP+ + NADH + H+ (R13176, EC 7.1.1.1). Catalysed by proton-translocating NAD(P)+ transhydrogenase subunit alpha: THII_2760, THII_2761; proton-translocating NAD(P)+ transhydrogenase subunit beta: THII_2762.
  dGDP <=> dGTP. dGTP + Pyruvate <=> dGDP + Phosphoenolpyruvate (R01858, EC 2.7.1.40). Catalysed by pyruvate kinase: THII_3339.
  dGDP <=> dGMP. ATP + dGMP <=> ADP + dGDP (R02090, EC 2.7.4.8). Catalysed by guanylate kinase: THII_3411.
  dCDP <=> dCMP. ATP + dCMP <=> ADP + dCDP (R01665, EC 2.7.4.25). Catalysed by CMP/dCMP kinase: THII_0034.
  L-Alanine <=> D-Alanine (R00401, EC 5.1.1.1). Catalysed by alanine racemase: THII_3455.
  Formylmethanofuran <=> Formate. Formylmethanofuran + H2O <=> Formate + Methanofuran (R08060, EC 1.2.7.12). Catalysed by formylmethanofuran dehydrogenase subunit A: THII_2554; formylmethanofuran dehydrogenase subunit B: THII_1394; formylmethanofuran dehydrogenase subunit C: THII_0587.
  D-Arginine <=> 5-Guanidino-2-oxopentanoate. D-Arginine + 2-Oxo acid <=> 5-Guanidino-2-oxopentanoate + D-Amino acid (R02924, EC 2.6.1.21). Catalysed by D-alanine transaminase: THII_3510.
  Indole <=> L-Tryptophan. L-Serine + Indole <=> L-Tryptophan + H2O (R00674, EC 4.2.1.20). Catalysed by tryptophan synthase alpha chain: THII_2959; tryptophan synthase beta chain: THII_2960; tryptophan synthase beta chain: THII_1420.
  dTTP <=> dTMP. dTTP + H2O <=> dTMP + Diphosphate (R11323, EC 3.6.1.-). Catalysed by nucleoside triphosphate pyrophosphatase: THII_0262.
  Thymidine <=> dTMP. dTMP + H2O <=> Thymidine + Orthophosphate (R01569, EC 3.1.3.5). Catalysed by 5'/3'-nucleotidase: THII_1715.
  7,8-Diaminononanoate <=> 8-Amino-7-(carboxyamino)nonanoate. 7,8-Diaminononanoate + CO2 <=> 8-Amino-7-(carboxyamino)nonanoate (R12933, EC 6.3.3.3). Catalysed by dethiobiotin synthetase: THII_3481.
  Biotin <=> Biotinyl-5'-AMP. ATP + Biotin <=> Diphosphate + Biotinyl-5'-AMP (R01074, EC 6.3.4.15). Catalysed by BirA family transcriptional regulator, biotin operon repressor / biotin---[acetyl-CoA-carboxylase] ligase: THII_3905.
  Biotinyl-5'-AMP <=> Holo-[carboxylase]. Biotinyl-5'-AMP + Apo-[carboxylase] <=> AMP + Holo-[carboxylase] (R05145, EC 6.3.4.15). Catalysed by BirA family transcriptional regulator, biotin operon repressor / biotin---[acetyl-CoA-carboxylase] ligase: THII_3905.
  HCO3- <=> CO2. HCO3- + H+ <=> CO2 + H2O (R10092, EC 4.2.1.1). Catalysed by carbonic anhydrase: THII_3775.
  ADP-glucose <=> alpha-Maltose 1-phosphate. ADP-glucose + D-Glucose 1-phosphate <=> ADP + alpha-Maltose 1-phosphate (R11530, EC 2.4.1.342). Catalysed by alpha-maltose-1-phosphate synthase: THII_2641.
  Maltose <=> D-Glucose. Amylose + n D-Glucose <=> n Maltose (R05196, EC 2.4.1.25). Catalysed by 4-alpha-glucanotransferase: THII_1442.
  S-Adenosyl-L-homocysteine <=> S-Inosyl-L-homocysteine. S-Adenosyl-L-homocysteine + H2O <=> S-Inosyl-L-homocysteine + Ammonia (R00193, EC 3.5.4.28). Catalysed by 5-methylthioadenosine/S-adenosylhomocysteine deaminase: THII_3021.
  7,8-Dihydrobiopterin <=> Biopterin. 7,8-Dihydrobiopterin + NADP+ <=> Biopterin + NADPH + H+ (R12644, EC 1.5.1.33). Catalysed by pteridine reductase: THII_0394.
  Tetrahydrobiopterin <=> Biopterin. Tetrahydrobiopterin + 2 NADP+ <=> Biopterin + 2 NADPH + 2 H+ (R01812, EC 1.5.1.33). Catalysed by pteridine reductase: THII_0394.
  4a-Hydroxytetrahydrobiopterin <=> Dihydrobiopterin. 4a-Hydroxytetrahydrobiopterin <=> Dihydrobiopterin + H2O (R04734, EC 4.2.1.96). Catalysed by 4a-hydroxytetrahydrobiopterin dehydratase: THII_3807.
  Tetrahydrobiopterin <=> 7,8-Dihydrobiopterin. Tetrahydrobiopterin + NADP+ <=> 7,8-Dihydrobiopterin + NADPH + H+ (R11765, EC 1.5.1.3, 1.5.1.33). Catalysed by dihydrofolate reductase: THII_3472; pteridine reductase: THII_0394.
  O-Acetyl-L-serine <=> S-Sulfo-L-cysteine. O-Acetyl-L-serine + Thiosulfate <=> S-Sulfo-L-cysteine + Acetate (R03132, EC 2.5.1.144). Catalysed by S-sulfo-L-cysteine synthase (O-acetyl-L-serine-dependent): THII_1212.
  Reduced FMN <=> Prenylated FMNH2. Dimethylallyl phosphate + Reduced FMN <=> Prenylated FMNH2 + Orthophosphate (R11225, EC 2.5.1.129). Catalysed by flavin prenyltransferase: THII_0695.
  Molybdoenzyme molybdenum cofactor <=> Guanylyl molybdenum cofactor. Molybdoenzyme molybdenum cofactor + GTP <=> Guanylyl molybdenum cofactor + Diphosphate (R11581, EC 2.7.7.77). Catalysed by molybdenum cofactor guanylyltransferase: THII_1888.
  Molybdoenzyme molybdenum cofactor <=> Cytidylyl molybdenum cofactor. Molybdoenzyme molybdenum cofactor + CTP <=> Cytidylyl molybdenum cofactor + Diphosphate (R11582, EC 2.7.7.76). Catalysed by molybdenum cofactor cytidylyltransferase: THII_0470.
  Sarcosine <=> Betaine. 2 S-Adenosyl-L-methionine + Sarcosine <=> 2 S-Adenosyl-L-homocysteine + Betaine (R10061, EC 2.1.1.157). Catalysed by sarcosine/dimethylglycine N-methyltransferase: THII_1899.
  5-Oxoproline <=> L-Glutamate. ATP + 5-Oxoproline + 2 H2O <=> ADP + Orthophosphate + L-Glutamate (R00251, EC 3.5.2.9). Catalysed by 5-oxoprolinase (ATP-hydrolysing): THII_1943.
  Propanoate <=> Propanoyl-CoA. ATP + Propanoate + CoA <=> AMP + Diphosphate + Propanoyl-CoA (R00925, EC 6.2.1.1). Catalysed by acetyl-CoA synthetase: THII_1554.
  Propanoate <=> Propanoyl phosphate. ATP + Propanoate <=> ADP + Propanoyl phosphate (R01353, EC 2.7.2.1). Catalysed by acetate kinase: THII_2859.
  D-Tagatose 6-phosphate <=> D-Tagatose 1,6-bisphosphate. D-Tagatose 6-phosphate + ATP <=> D-Tagatose 1,6-bisphosphate + ADP (R03236, EC 2.7.1.11). Catalysed by ATP-dependent phosphofructokinase / diphosphate-dependent phosphofructokinase: THII_0379.
  myo-Inositol 4-phosphate <=> myo-Inositol. myo-Inositol 4-phosphate + H2O <=> myo-Inositol + Orthophosphate (R01186, EC 3.1.3.25). Catalysed by myo-inositol-1(or 4)-monophosphatase: THII_2118.
  Agmatine <=> N-Carbamoylputrescine. Agmatine + H2O <=> N-Carbamoylputrescine + Ammonia (R01416, EC 3.5.3.12). Catalysed by agmatine deiminase: THII_0351.
  N-Carbamoylputrescine <=> Putrescine. N-Carbamoylputrescine + H2O <=> Putrescine + CO2 + Ammonia (R01152, EC 3.5.1.53). Catalysed by N-carbamoylputrescine amidase: THII_0353.
  3'-Phosphoadenylyl sulfate <=> Adenylyl sulfate. 3'-Phosphoadenylyl sulfate + H2O <=> Adenylyl sulfate + Orthophosphate (R00508, EC 3.1.3.7). Catalysed by 3'(2'), 5'-bisphosphate nucleotidase: THII_1634.
  UDP-L-arabinose <=> UDP-L-arabinofuranose (R09009, EC 5.4.99.9). Catalysed by UDP-galactopyranose mutase: THII_2141.
  sn-Glycerol 3-phosphate <=> Glycerone phosphate. sn-Glycerol 3-phosphate + NAD+ <=> Glycerone phosphate + NADH + H+ (R00842, EC 1.1.1.94). Catalysed by glycerol-3-phosphate dehydrogenase (NAD(P)+): THII_2596.
  sn-Glycerol 3-phosphate <=> Glycerone phosphate. sn-Glycerol 3-phosphate + NADP+ <=> Glycerone phosphate + NADPH + H+ (R00844, EC 1.1.1.94). Catalysed by glycerol-3-phosphate dehydrogenase (NAD(P)+): THII_2596.
  sn-Glycerol 3-phosphate <=> 1-Acyl-sn-glycerol 3-phosphate. Acyl phosphate + sn-Glycerol 3-phosphate <=> 1-Acyl-sn-glycerol 3-phosphate + Orthophosphate (R12241, EC 2.3.1.275). Catalysed by acyl phosphate:glycerol-3-phosphate acyltransferase: THII_3926.
  Phytic acid <=> D-myo-Inositol 1,2,4,5,6-pentakisphosphate. Phytic acid + H2O <=> D-myo-Inositol 1,2,4,5,6-pentakisphosphate + Orthophosphate (R03371, EC 3.1.3.8). Catalysed by 3-phytase: THII_2463.
  CDP-diacylglycerol <=> Phosphatidylglycerophosphate. CDP-diacylglycerol + sn-Glycerol 3-phosphate <=> CMP + Phosphatidylglycerophosphate (R01801, EC 2.7.8.5). Catalysed by CDP-diacylglycerol---glycerol-3-phosphate 3-phosphatidyltransferase: THII_0562.
  D-Glucose 6-phosphate <=> D-Glucose. ATP + D-Glucose <=> ADP + D-Glucose 6-phosphate (R00299, EC 2.7.1.2). Catalysed by glucokinase: THII_0184.
  D-Glucose 6-phosphate <=> D-Fructose 6-phosphate (R00771, EC 5.3.1.9). Catalysed by glucose-6-phosphate isomerase: THII_1441.
  D-Ornithine <=> 5-Amino-2-oxopentanoic acid. D-Ornithine + 2-Oxo acid <=> 5-Amino-2-oxopentanoic acid + D-Amino acid (R02459, EC 2.6.1.21). Catalysed by D-alanine transaminase: THII_3510.
  Cys-Gly <=> Glycine + L-Cysteine. Cys-Gly + H2O <=> L-Cysteine + Glycine (R00899, EC 3.4.11.1, 3.4.13.-). Catalysed by leucyl aminopeptidase: THII_1306; dipeptidase D: THII_3773.
  R-S-Cysteinylglycine <=> S-Substituted L-cysteine. R-S-Cysteinylglycine + H2O <=> S-Substituted L-cysteine + Glycine (R04951, EC 3.4.11.1, 3.4.13.-). Catalysed by leucyl aminopeptidase: THII_1306; dipeptidase D: THII_3773.
  Peptide <=> L-Proline. Peptide + H2O <=> L-Proline + Peptide (R00135, EC 3.4.11.5). Catalysed by proline iminopeptidase: THII_3745.
  Trithionate <=> HSO3-. Trithionate + HO- + NAD+ + 2 H2O <=> 3 HSO3- + NADH + H+ (R00295, EC 1.8.1.22). Catalysed by dissimilatory sulfite reductase alpha subunit: THII_0611; dissimilatory sulfite reductase beta subunit: THII_0612; dissimilatory sulfite reductase flavoprotein subunit: THII_0619.
  L-Asparagine <=> L-Aspartate. ATP + L-Aspartate + L-Glutamine + H2O <=> AMP + Diphosphate + L-Asparagine + L-Glutamate (R00578, EC 6.3.5.4). Catalysed by asparagine synthase (glutamine-hydrolysing): THII_2274, THII_2303, THII_3577, THII_3707.
  ITP <=> IMP. ITP + H2O <=> IMP + Diphosphate (R00720, EC 3.6.1.66). Catalysed by XTP/dITP diphosphohydrolase: THII_1330.
  ITP <=> IDP. ATP + IDP <=> ADP + ITP (R00722, EC 2.7.4.6). Catalysed by nucleoside-diphosphate kinase: THII_1397.
  Dolichyl phosphate D-mannose <=> GDP-mannose + Dolichyl phosphate. GDP-mannose + Dolichyl phosphate <=> GDP + Dolichyl phosphate D-mannose (R01009, EC 2.4.1.83). Catalysed by dolichol-phosphate mannosyltransferase: THII_0081.
  ADP-ribose <=> D-Ribose 5-phosphate. ADP-ribose + H2O <=> AMP + D-Ribose 5-phosphate (R01054, EC 3.6.1.13, 3.6.1.-). Catalysed by ADP-ribose diphosphatase: THII_0814.
  O-Acetyl-L-homoserine <=> L-Homocysteine. O-Acetyl-L-homoserine + Hydrogen sulfide <=> L-Homocysteine + Acetate (R01287, EC 2.5.1.49). Catalysed by O-acetylhomoserine (thiol)-lyase: THII_1494.
  Acyl-[acyl-carrier protein] <=> trans-2,3-Dehydroacyl-[acyl-carrier protein]. Acyl-[acyl-carrier protein] + NADP+ <=> trans-2,3-Dehydroacyl-[acyl-carrier protein] + NADPH + H+ (R01404, EC 1.3.1.10). Catalysed by enoyl-[acyl-carrier protein] reductase I: THII_0862.
  Cob(I)alamin <=> Cobamide coenzyme. ATP + Cob(I)alamin <=> Triphosphate + Cobamide coenzyme (R01492, EC 2.5.1.17). Catalysed by cob(I)alamin adenosyltransferase: THII_3299.
  Deoxycytidine <=> dCMP. dCMP + H2O <=> Deoxycytidine + Orthophosphate (R01664, EC 3.1.3.5). Catalysed by 5'/3'-nucleotidase: THII_1715.
  (R)-S-Lactoylglutathione <=> (R)-Lactate. (R)-S-Lactoylglutathione + H2O <=> Glutathione + (R)-Lactate (R01736, EC 3.1.2.6). Catalysed by hydroxyacylglutathione hydrolase: THII_1025.
  O-Acetyl-L-homoserine <=> L-Homoserine. Acetyl-CoA + L-Homoserine <=> CoA + O-Acetyl-L-homoserine (R01776, EC 2.3.1.31). Catalysed by homoserine O-acetyltransferase/O-succinyltransferase: THII_3287.
  O-Acetyl-L-homoserine <=> L-Homocysteine. O-Acetyl-L-homoserine + Thiosulfate + Thioredoxin + H+ <=> L-Homocysteine + Sulfite + Thioredoxin disulfide + Acetate (R02026). Catalysed by O-acetylhomoserine (thiol)-lyase: THII_1494.
  Nicotinamide-beta-riboside <=> Nicotinamide D-ribonucleotide. Nicotinamide D-ribonucleotide + H2O <=> Nicotinamide-beta-riboside + Orthophosphate (R02323, EC 3.1.3.5). Catalysed by 5'/3'-nucleotidase: THII_1715.
  Nicotinamide D-ribonucleotide <=> NAD+. ATP + Nicotinamide D-ribonucleotide <=> Diphosphate + NAD+ (R00137, EC 2.7.7.18). Catalysed by nicotinate-nucleotide adenylyltransferase: THII_3906.
  Nicotinamide D-ribonucleotide <=> Nicotinate D-ribonucleotide. Nicotinamide D-ribonucleotide + H2O <=> Nicotinate D-ribonucleotide + Ammonia (R02322, EC 3.5.1.42). Catalysed by nicotinamide-nucleotide amidase: THII_3187.
  Deoxyuridine <=> dUMP. dUMP + H2O <=> Deoxyuridine + Orthophosphate (R02102, EC 3.1.3.5). Catalysed by 5'/3'-nucleotidase: THII_1715.
  beta-D-Fructose 6-phosphate <=> alpha-D-Glucose 6-phosphate. alpha-D-Glucose 6-phosphate <=> beta-D-Fructose 6-phosphate (R02740, EC 5.3.1.9). Catalysed by glucose-6-phosphate isomerase: THII_1441.
  3-Oxoacyl-[acyl-carrier protein] <=> (3R)-3-Hydroxyacyl-[acyl-carrier protein]. (3R)-3-Hydroxyacyl-[acyl-carrier protein] + NADP+ <=> 3-Oxoacyl-[acyl-carrier protein] + NADPH + H+ (R02767, EC 1.1.1.100). Catalysed by 3-oxoacyl-[acyl-carrier protein] reductase: THII_3585.
  (3R)-3-Hydroxyacyl-[acyl-carrier protein] <=> trans-2,3-Dehydroacyl-[acyl-carrier protein]. (3R)-3-Hydroxyacyl-[acyl-carrier protein] <=> trans-2,3-Dehydroacyl-[acyl-carrier protein] + H2O (R10208, EC 4.2.1.59). Catalysed by 3-hydroxyacyl-[acyl-carrier protein] dehydratase / trans-2-decenoyl-[acyl-carrier protein] isomerase: THII_0579; 3-hydroxyacyl-[acyl-carrier-protein] dehydratase: THII_1736.
  UDP-N-acetylmuramoyl-L-alanine <=> UDP-N-acetylmuramoyl-L-alanyl-D-glutamate. ATP + UDP-N-acetylmuramoyl-L-alanine + D-Glutamate <=> ADP + Orthophosphate + UDP-N-acetylmuramoyl-L-alanyl-D-glutamate (R02783, EC 6.3.2.9). Catalysed by UDP-N-acetylmuramoylalanine--D-glutamate ligase: THII_2531.
  UDP-N-acetylmuramoyl-L-alanyl-gamma-D-glutamyl-L-lysine <=> UDPMurNAc(oyl-L-Ala-D-gamma-Glu-L-Lys-D-Ala-D-Ala). ATP + UDP-N-acetylmuramoyl-L-alanyl-gamma-D-glutamyl-L-lysine + D-Alanyl-D-alanine <=> ADP + Orthophosphate + UDPMurNAc(oyl-L-Ala-D-gamma-Glu-L-Lys-D-Ala-D-Ala) (R04573, EC 6.3.2.10). Catalysed by UDP-N-acetylmuramoyl-tripeptide--D-alanyl-D-alanine ligase: THII_1196.
  UDPMurNAc(oyl-L-Ala-D-gamma-Glu-L-Lys-D-Ala-D-Ala) <=> MurAc(oyl-L-Ala-D-gamma-Glu-L-Lys-D-Ala-D-Ala)-diphospho-undecaprenol. UDPMurNAc(oyl-L-Ala-D-gamma-Glu-L-Lys-D-Ala-D-Ala) + di-trans,poly-cis-Undecaprenyl phosphate <=> UMP + MurAc(oyl-L-Ala-D-gamma-Glu-L-Lys-D-Ala-D-Ala)-diphospho-undecaprenol (R05629, EC 2.7.8.13). Catalysed by phospho-N-acetylmuramoyl-pentapeptide-transferase: THII_1195.
  MurAc(oyl-L-Ala-D-gamma-Glu-L-Lys-D-Ala-D-Ala)-diphospho-undecaprenol <=> Undecaprenyl-diphospho-N-acetylmuramoyl-(N-acetylglucosamine)-L-alanyl-gamma-D-glutamyl-L-lysyl-D-alanyl-D-alanine. MurAc(oyl-L-Ala-D-gamma-Glu-L-Lys-D-Ala-D-Ala)-diphospho-undecaprenol + UDP-N-acetyl-alpha-D-glucosamine <=> Undecaprenyl-diphospho-N-acetylmuramoyl-(N-acetylglucosamine)-L-alanyl-gamma-D-glutamyl-L-lysyl-D-alanyl-D-alanine + UDP (R05662, EC 2.4.1.227). Catalysed by UDP-N-acetylglucosamine--N-acetylmuramyl-(pentapeptide) pyrophosphoryl-undecaprenol N-acetylglucosamine transferase: THII_2532.
  XTP <=> Xanthosine 5'-phosphate. XTP + H2O <=> Xanthosine 5'-phosphate + Diphosphate (R02720, EC 3.6.1.66). Catalysed by XTP/dITP diphosphohydrolase: THII_1330.
  Pantetheine <=> Pantetheine 4'-phosphate. ATP + Pantetheine <=> ADP + Pantetheine 4'-phosphate (R02971, EC 2.7.1.33). Catalysed by type III pantothenate kinase: THII_3904.
  UDP-N-acetylmuramoyl-L-alanine <=> UDP-N-acetylmuramate. ATP + UDP-N-acetylmuramate + L-Alanine <=> ADP + Orthophosphate + UDP-N-acetylmuramoyl-L-alanine (R03193, EC 6.3.2.8). Catalysed by UDP-N-acetylmuramate--alanine ligase: THII_2533.
  3'-AMP <=> Adenosine. 3'-AMP + H2O <=> Adenosine + Orthophosphate (R01562, EC 3.1.3.6). Catalysed by 5'/3'-nucleotidase: THII_1715.
  3'-UMP <=> Uridine. 3'-UMP + H2O <=> Uridine + Orthophosphate (R01877, EC 3.1.3.6). Catalysed by 5'/3'-nucleotidase: THII_1715.
  Carbamate <=> Carbamoyl phosphate. ATP + Carbamate <=> ADP + Carbamoyl phosphate (R01395, EC 6.3.5.5). Catalysed by carbamoyl-phosphate synthase large subunit: THII_0708; carbamoyl-phosphate synthase small subunit: THII_0709.
  Phylloquinone <=> Phylloquinol. Phylloquinone + NADH + H+ <=> Phylloquinol + NAD+ (R03816, EC 1.6.5.2). Catalysed by NAD(P)H dehydrogenase (quinone): THII_2166.
  Glutaminyl-tRNA <=> L-Glutamyl-tRNA(Gln). Glutaminyl-tRNA + L-Glutamate + Orthophosphate + ADP <=> L-Glutamyl-tRNA(Gln) + L-Glutamine + ATP + H2O (R03905, EC 6.3.5.7). Catalysed by aspartyl-tRNA(Asn)/glutamyl-tRNA(Gln) amidotransferase subunit A: THII_3520; aspartyl-tRNA(Asn)/glutamyl-tRNA(Gln) amidotransferase subunit B: THII_3521; aspartyl-tRNA(Asn)/glutamyl-tRNA(Gln) amidotransferase subunit C: THII_3519.
  L-Glutamyl-tRNA(Gln) <=> L-Glutamate. ATP + L-Glutamate + tRNA(Gln) <=> AMP + Diphosphate + L-Glutamyl-tRNA(Gln) (R03651, EC 6.1.1.24). Catalysed by nondiscriminating glutamyl-tRNA synthetase: THII_0891.
  3'-CMP <=> Cytidine. 3'-CMP + H2O <=> Cytidine + Orthophosphate (R02370, EC 3.1.3.6). Catalysed by 5'/3'-nucleotidase: THII_1715.
  Selenohomocysteine <=> L-Selenomethionine. Selenohomocysteine + 5-Methyltetrahydropteroyltri-L-glutamate <=> L-Selenomethionine + Tetrahydropteroyltri-L-glutamate (R09365, EC 2.1.1.13). Catalysed by 5-methyltetrahydrofolate--homocysteine methyltransferase: THII_3343.
  L-Selenomethionine <=> Selenomethionyl-tRNA(Met). ATP + L-Selenomethionine + tRNA(Met) <=> AMP + Diphosphate + Selenomethionyl-tRNA(Met) (R04773, EC 6.1.1.10). Catalysed by methionyl-tRNA synthetase: THII_0142.
  Guanosine 3'-phosphate <=> Guanosine. Guanosine 3'-phosphate + H2O <=> Guanosine + Orthophosphate (R02148, EC 3.1.3.6). Catalysed by 5'/3'-nucleotidase: THII_1715.
  cis-2-Chloro-4-carboxymethylenebut-2-en-1,4-olide <=> 2-Chloromaleylacetate. cis-2-Chloro-4-carboxymethylenebut-2-en-1,4-olide + H2O <=> 2-Chloromaleylacetate (R05511, EC 3.1.1.45). Catalysed by carboxymethylenebutenolidase: THII_1369.
  4-Fluoromuconolactone <=> 2-Maleylacetate. 4-Fluoromuconolactone + H2O <=> 2-Maleylacetate + Hydrofluoric acid (R08121, EC 3.1.1.45). Catalysed by carboxymethylenebutenolidase: THII_1369.
  (S)-2-Aminobutanoate <=> 2-Oxobutanoate. (S)-2-Aminobutanoate + 2-Oxoglutarate <=> 2-Oxobutanoate + L-Glutamate (R10991, EC 2.6.1.42). Catalysed by branched-chain amino acid aminotransferase: THII_0104.
  (S)-2-Aminobutanoate <=> gamma-L-Glutamyl-L-2-aminobutyrate. ATP + L-Glutamate + (S)-2-Aminobutanoate <=> ADP + Orthophosphate + gamma-L-Glutamyl-L-2-aminobutyrate (R10993, EC 6.3.2.2). Catalysed by glutamate---cysteine ligase: THII_1290.
  gamma-L-Glutamyl-L-2-aminobutyrate <=> Ophthalmate. ATP + gamma-L-Glutamyl-L-2-aminobutyrate + Glycine <=> ADP + Orthophosphate + Ophthalmate (R10994, EC 6.3.2.3). Catalysed by glutathione synthase: THII_2081.
  H. pylori KDO2-lipid IVA <=> Stearoyl-KDO2-lipid IVA. Octadecanoyl-[acyl-carrier protein] + H. pylori KDO2-lipid IVA <=> Stearoyl-KDO2-lipid IVA + Acyl-carrier protein (R12193, EC 2.3.1.-). Catalysed by Kdo2-lipid IVA lauroyltransferase/acyltransferase: THII_2067, THII_3912.
  Acyl-[acyl-carrier protein] <=> Acyl phosphate. Acyl-[acyl-carrier protein] + Orthophosphate <=> Acyl phosphate + Acyl-carrier protein (R12240, EC 2.3.1.274). Catalysed by phosphate acyltransferase: THII_3588.
  Acyl-[acyl-carrier protein] + Malonyl-[acyl-carrier protein] <=> 3-Oxoacyl-[acyl-carrier protein] + CO2 + Acyl-carrier protein (R02768, EC 2.3.1.179, 2.3.1.41). Catalysed by 3-oxoacyl-[acyl-carrier-protein] synthase I: THII_0578, THII_0996; 3-oxoacyl-[acyl-carrier-protein] synthase II: THII_3583.

## Other genes on the map
  THII_1615: cytochrome c oxidase cbb3-type, subunit I [K00404; EC 7.1.1.9]
  THII_1616: cytochrome c oxidase cbb3-type, subunit II [K00405]
  THII_1618: cytochrome c oxidase cbb3-type, subunit III [K00406]
  THII_1617: cytochrome c oxidase cbb3-type, subunit IV [K00407]
  THII_0853: ubiquinol-cytochrome c reductase [K00411; EC 7.1.1.8]
  THII_0852: cytochrome b [K00412]
  THII_0851: cytochrome c [K00413]
  THII_3848: fatty acid desaturase [K00507; EC 1.14.19.1]
  THII_2940: ATP synthase F0 subunit A [K02108]
  THII_2938: ATP synthase F0 subunit B [K02109]
  THII_2939: ATP synthase F0 subunit C [K02110]
  THII_2936: F0F1 ATP synthase subunit alpha [K02111; EC 7.1.2.2, 7.2.2.1]
  THII_2932: ATP synthase F1 subunit beta [K02112; EC 7.1.2.2, 7.2.2.1]
  THII_2937: ATPase, F1 complex, OSCP/delta subunit [K02113]
  THII_2931: ATP synthase F1 subunit delta/epsilon [K02114]
  THII_2933: ATP synthase F1 subunit gamma [K02115]
  THII_1219: V-type ATPase subunit A [K02117; EC 7.1.2.2, 7.2.2.1]
  THII_0464: H(+)-transporting two-sector ATPase [K02118]
  THII_2473: V-type ATPase subunit C [K02119]
  THII_1919: V-type ATPase subunit D [K02120]
  THII_1220: H(+)transporting two-sector ATPase E subunit [K02121]
  THII_1223: V-type ATPase, 116 kDa subunit [K02123]
  THII_1222: ATPase subunit C [K02124]
  THII_0972: glycosyl transferase, family 9 [K02841; EC 2.4.99.23]
  THII_0106: glycosyl transferase, family 9 [K02843; EC 2.4.99.24]
  THII_0988: O-antigen ligase [K02847; EC 2.4.99.26]
  THII_3489: lipopolysaccharide heptosyltransferase [K02849; EC 2.4.99.25]
  THII_1923: penicillin-binding protein 1B [K05365; EC 2.4.99.28, 3.4.16.4]
  THII_3927: penicillin-binding protein, 1A family [K05366; EC 2.4.99.28, 3.4.16.4]
  THII_3485: glycosyl transferase [K05367; EC 2.4.99.28]
  THII_3515: penicillin-binding protein 2 [K05515; EC 3.4.16.4]
  THII_3511: D-alanyl-D-alanine carboxypeptidase [K07258; EC 3.4.16.4]
  THII_0903: D-Ala-D-Ala carboxypeptidase [K07259; EC 3.4.16.4, 3.4.21.-]
  THII_0269: cytochrome c class I [K08738]
  THII_0270: cytochrome c class I [K08738]
  THII_0009: hypothetical protein [K21161]
  THII_0010: ASPIC/UnbV domain-containing protein [K21162]
  THII_0011: hypothetical protein [K21163]
  THII_2675: lipid carrier protein [K24843]

## Modules complete in this genome
  Valine/isoleucine biosynthesis, pyruvate => valine / 2-oxobutanoate => isoleucine (M00019)
  Shikimate pathway, phosphoenolpyruvate + erythrose-4P => chorismate (M00022)
  Tryptophan biosynthesis, chorismate => tryptophan (M00023)
  Riboflavin biosynthesis, plants and bacteria, GTP => riboflavin/FMN/FAD (M00125)
  Tetrahydrofolate biosynthesis, GTP => THF (M00126)
  Ornithine biosynthesis, glutamate => ornithine (M00028)
  De novo purine biosynthesis, PRPP + glutamine => IMP (M00048)
  Adenine ribonucleotide biosynthesis, IMP => ADP,ATP (M00049)
  Guanine ribonucleotide biosynthesis, IMP => GDP,GTP (M00050)
  Pyrimidine ribonucleotide biosynthesis, UMP => UDP/UTP,CDP/CTP (M00052)
  Cytochrome c oxidase, cbb3-type (M00156)
  Deoxyribonucleotide biosynthesis, ADP/GDP/CDP/UDP => dATP/dGTP/dCTP/dUTP (M00053)
  beta-Oxidation, acyl-CoA synthesis (M00086)
  CMP-KDO biosynthesis, ribulose-5P => CMP-KDO (M00063)
  ADP-LDmanHep biosynthesis, sedoheptulose-7P => ADP-LDmanHep (M00064)
  NADH:quinone oxidoreductase, prokaryotes (M00144)
  Succinate dehydrogenase, prokaryotes (M00149)
  Citrate cycle, first carbon oxidation, oxaloacetate => 2-oxoglutarate (M00010)
  Citrate cycle, second carbon oxidation, 2-oxoglutarate => oxaloacetate (M00011)
  Glyoxylate cycle (M00012)
  Glycolysis, core module involving three-carbon compounds (M00002)
  PRPP biosynthesis, ribose-5P => PRPP (M00005)
  Pentose phosphate pathway, oxidative phase, glucose-6P => ribulose-5P (M00006)
  Glycolysis (Embden-Meyerhof pathway), glucose => pyruvate (M00001)
  NAD biosynthesis, aspartate => quinolinate => NAD (M00115)
  Glutathione biosynthesis, glutamate => glutathione (M00118)
  Pantothenate biosynthesis, valine/L-aspartate => pantothenate (M00119)
  Citrate cycle (TCA cycle, Krebs cycle) (M00009)
  Proline biosynthesis, glutamate => proline (M00015)
  Lysine biosynthesis, succinyl-DAP pathway, aspartate => lysine (M00016)
  Threonine biosynthesis, aspartate => homoserine => threonine (M00018)
  Coenzyme A biosynthesis, pantothenate => CoA (M00120)
  Heme biosynthesis, plants and bacteria, glutamate => heme (M00121)
  Biotin biosynthesis, pimeloyl-ACP/CoA => biotin (M00123)
  Isoleucine biosynthesis, pyruvate => 2-oxobutanoate (M00535)
  Cytochrome bc1 complex respiratory unit (M00151)
  UDP-Glc biosynthesis, Glc => UDP-Glc (M00549)
  Glycine cleavage system (M00621)
  Assimilatory nitrate reduction, nitrate => ammonia (M00531)
  Isoleucine biosynthesis, threonine => 2-oxobutanoate => isoleucine (M00570)
  Pimeloyl-ACP biosynthesis, BioC-BioH pathway, malonyl-ACP => pimeloyl-ACP (M00572)
  F-type ATPase, prokaryotes and chloroplasts (M00157)
  Phosphate acetyltransferase-acetate kinase pathway, acetyl-CoA => acetate (M00579)
  Leucine biosynthesis, 2-oxoisovalerate => 2-oxoisocaproate (M00432)
  Fatty acid biosynthesis, initiation (M00082)
  Fatty acid biosynthesis, elongation (M00083)
  Dissimilatory sulfate reduction, sulfate => H2S (M00596)
  Pyruvate oxidation, pyruvate => acetyl-CoA (M00307)
  Phosphatidylcholine (PC) biosynthesis, PE => PC (M00091)
  Phosphatidylethanolamine (PE) biosynthesis, PA => PS => PE (M00093)
  CAM (Crassulacean acid metabolism), light (M00169)
  Nitrogen fixation, nitrogen => ammonia (M00175)
  Arginine biosynthesis, ornithine => arginine (M00844)
  Siroheme biosynthesis, glutamyl-tRNA => siroheme (M00846)
  dTDP-L-Rha biosynthesis, Glc-1P => dTDP-L-Rha (M00793)
  Glycogen biosynthesis, glucose-1P => glycogen/starch (M00854)
  Lipoic acid biosynthesis, plants and bacteria, octanoyl-ACP => dihydrolipoyl-E2/H (M00881)
  Molybdenum cofactor biosynthesis, GTP => molybdenum cofactor (M00880)
  Guanine ribonucleotide degradation, GMP => Urate (M00959)
  UDP-GlcNAc biosynthesis, prokaryotes, Fru-6P => UDP-GlcNAc (M00909)
  Adenine ribonucleotide degradation, AMP => Urate (M00958)
  UDP-MurNAc biosynthesis, Fru-6P => UDP-MurNAc (M00995)
  GDP-L-Fuc biosynthesis, GDP-Man => GDP-L-Fuc (M01016)
  PreQ1 biosynthesis, GTP => 7-Aminomethyl-7-deazaguanine (M00988)
  UDP-GlcA/GalA biosynthesis, UDP-Glc => UDP-GlcA => UDP-GalA (M00999)
  UDP-MurNAc biosynthesis, anhMurNAc => UDP-MurNAc (M00996)
  UDP-Galf biosynthesis, UDP-Glc => UDP-Galf (M01004)
  Sulfide oxidation, sulfide => sulfur (M00985)
  GDP-Man biosynthesis, Fru-6P => GDP-Man (M01000)

## Related pathways
  Glycolysis / Gluconeogenesis; Citrate cycle (TCA cycle); Pentose phosphate pathway; Pentose and glucuronate interconversions; Fructose and mannose metabolism; Galactose metabolism; Ascorbate and aldarate metabolism; Fatty acid biosynthesis; Fatty acid degradation; Ubiquinone and other terpenoid-quinone biosynthesis; Oxidative phosphorylation; Arginine biosynthesis; Purine metabolism; Pyrimidine metabolism; Alanine, aspartate and glutamate metabolism; Glycine, serine and threonine metabolism; Monobactam biosynthesis; Cysteine and methionine metabolism; Valine, leucine and isoleucine degradation; Valine, leucine and isoleucine biosynthesis; Lysine biosynthesis; Lysine degradation; Arginine and proline metabolism; Carbapenem biosynthesis; Histidine metabolism; Tyrosine metabolism; Phenylalanine metabolism; Chlorocyclohexane and chlorobenzene degradation; Benzoate degradation; Fluorobenzoate degradation; Tryptophan metabolism; Phenylalanine, tyrosine and tryptophan biosynthesis; Novobiocin biosynthesis; beta-Alanine metabolism; Taurine and hypotaurine metabolism; Selenocompound metabolism; D-Amino acid metabolism; Glutathione metabolism; Starch and sucrose metabolism; Amino sugar and nucleotide sugar metabolism; Streptomycin biosynthesis; Polyketide sugar unit biosynthesis; Acarbose and validamycin biosynthesis; Lipopolysaccharide biosynthesis; O-Antigen nucleotide sugar biosynthesis; Exopolysaccharide biosynthesis; Peptidoglycan biosynthesis; Teichoic acid biosynthesis; Glycerolipid metabolism; Inositol phosphate metabolism; Glycerophospholipid metabolism; Pyruvate metabolism; Toluene degradation; Aminobenzoate degradation; Glyoxylate and dicarboxylate metabolism; Nitrotoluene degradation; Propanoate metabolism; Butanoate metabolism; C5-Branched dibasic acid metabolism; One carbon pool by folate; Methane metabolism; Carbon fixation by Calvin cycle; Other carbon fixation pathways; Thiamine metabolism; Riboflavin metabolism; Vitamin B6 metabolism; Nicotinate and nicotinamide metabolism; Pantothenate and CoA biosynthesis; Biotin metabolism; Lipoic acid metabolism; Folate biosynthesis; Porphyrin metabolism; Terpenoid backbone biosynthesis; Carotenoid biosynthesis; Nitrogen metabolism; Sulfur metabolism; Biosynthesis of various plant secondary metabolites; Biosynthesis of unsaturated fatty acids; Biosynthesis of enediyne antibiotics
